# Fatty acid metabolism - Calycomorphotria hydatis
KEGG pathway chya01212
Organism: Calycomorphotria hydatis (Prokaryotes > Bacteria > Planctomycetota > Calycomorphotria)
Projected from a reference pathway through KEGG orthologs, so not all of it need apply to this organism.
Class: Pathway map

Fatty acid biosynthesis, elongation (module M00083, complete in this genome)
1) Acetyl-[acyl-carrier protein] + Malonyl-[acyl-carrier protein] => Acetoacetyl-[acp]. Acetyl-[acyl-carrier protein] + Malonyl-[acyl-carrier protein] <=> Acetoacetyl-[acp] + CO2 + Acyl-carrier protein (R04355, EC 2.3.1.179). Catalysed by 3-oxoacyl-[acyl-carrier-protein] synthase II: fabF_1 (V22_08630), fabF_2 (V22_11840), fabF_3 (V22_14480), fabF_4 (V22_20290), fabF_5 (V22_34610), fabF_6 (V22_34620).
2) Acetoacetyl-[acp] => (3R)-3-Hydroxybutanoyl-[acyl-carrier protein]. (3R)-3-Hydroxybutanoyl-[acyl-carrier protein] + NADP+ <=> Acetoacetyl-[acp] + NADPH + H+ (R04533, EC 1.1.1.100). Catalysed by 3-oxoacyl-[acyl-carrier protein] reductase: fabG_2 (V22_08660), gdhI_2 (V22_25150), fabG_4 (V22_34820).
3) (3R)-3-Hydroxybutanoyl-[acyl-carrier protein] => But-2-enoyl-[acyl-carrier protein]. (3R)-3-Hydroxybutanoyl-[acyl-carrier protein] <=> But-2-enoyl-[acyl-carrier protein] + H2O (R04428, EC 4.2.1.59). Catalysed by 3-hydroxyacyl-[acyl-carrier-protein] dehydratase: fabZ_1 (V22_08640), fabZ_2 (V22_08670), fabZ_3 (V22_20420), fabZ_4 (V22_36570).
4) But-2-enoyl-[acyl-carrier protein] => Butyryl-[acp]. Butyryl-[acp] + NAD+ <=> But-2-enoyl-[acyl-carrier protein] + NADH + H+ (R04429, EC 1.3.1.9). Catalysed by enoyl-[acyl-carrier protein] reductase I: fabI_1 (V22_01810), fabI_2 (V22_14570). Alternatively: Butyryl-[acp] + NADP+ <=> But-2-enoyl-[acyl-carrier protein] + NADPH + H+ (R04430, EC 1.3.1.10). Catalysed by enoyl-[acyl-carrier protein] reductase I: fabI_1, fabI_2.
5) Butyryl-[acp] + Malonyl-[acyl-carrier protein] => 3-Oxohexanoyl-[acp]. Butyryl-[acp] + Malonyl-[acyl-carrier protein] <=> 3-Oxohexanoyl-[acp] + CO2 + Acyl-carrier protein (R04952, EC 2.3.1.179). Catalysed by 3-oxoacyl-[acyl-carrier-protein] synthase II: fabF_1, fabF_2, fabF_3, fabF_4, fabF_5, fabF_6.
6) 3-Oxohexanoyl-[acp] => (3R)-3-Hydroxyhexanoyl-[acyl-carrier protein]. (3R)-3-Hydroxyhexanoyl-[acyl-carrier protein] + NADP+ <=> 3-Oxohexanoyl-[acp] + NADPH + H+ (R04953, EC 1.1.1.100). Catalysed by 3-oxoacyl-[acyl-carrier protein] reductase: fabG_2, gdhI_2, fabG_4.
7) (3R)-3-Hydroxyhexanoyl-[acyl-carrier protein] => trans-Hex-2-enoyl-[acp]. (3R)-3-Hydroxyhexanoyl-[acyl-carrier protein] <=> trans-Hex-2-enoyl-[acp] + H2O (R04954, EC 4.2.1.59). Catalysed by 3-hydroxyacyl-[acyl-carrier-protein] dehydratase: fabZ_1, fabZ_2, fabZ_3, fabZ_4.
8) trans-Hex-2-enoyl-[acp] => Hexanoyl-[acp]. Hexanoyl-[acp] + NAD+ <=> trans-Hex-2-enoyl-[acp] + NADH + H+ (R04955, EC 1.3.1.9). Catalysed by enoyl-[acyl-carrier protein] reductase I: fabI_1, fabI_2. Alternatively: Hexanoyl-[acp] + NADP+ <=> trans-Hex-2-enoyl-[acp] + NADPH + H+ (R04956, EC 1.3.1.10). Catalysed by enoyl-[acyl-carrier protein] reductase I: fabI_1, fabI_2.
9) Hexanoyl-[acp] + Malonyl-[acyl-carrier protein] => 3-Oxooctanoyl-[acp]. Hexanoyl-[acp] + Malonyl-[acyl-carrier protein] <=> 3-Oxooctanoyl-[acp] + CO2 + Acyl-carrier protein (R04957, EC 2.3.1.179). Catalysed by 3-oxoacyl-[acyl-carrier-protein] synthase II: fabF_1, fabF_2, fabF_3, fabF_4, fabF_5, fabF_6.
10) 3-Oxooctanoyl-[acp] => (3R)-3-Hydroxyoctanoyl-[acyl-carrier protein]. (3R)-3-Hydroxyoctanoyl-[acyl-carrier protein] + NADP+ <=> 3-Oxooctanoyl-[acp] + NADPH + H+ (R04536, EC 1.1.1.100). Catalysed by 3-oxoacyl-[acyl-carrier protein] reductase: fabG_2, gdhI_2, fabG_4.
11) (3R)-3-Hydroxyoctanoyl-[acyl-carrier protein] => trans-Oct-2-enoyl-[acp]. (3R)-3-Hydroxyoctanoyl-[acyl-carrier protein] <=> trans-Oct-2-enoyl-[acp] + H2O (R04537, EC 4.2.1.59). Catalysed by 3-hydroxyacyl-[acyl-carrier-protein] dehydratase: fabZ_1, fabZ_2, fabZ_3, fabZ_4.
12) trans-Oct-2-enoyl-[acp] => Octanoyl-[acp]. Octanoyl-[acp] + NAD+ <=> trans-Oct-2-enoyl-[acp] + NADH + H+ (R04958, EC 1.3.1.9). Catalysed by enoyl-[acyl-carrier protein] reductase I: fabI_1, fabI_2. Alternatively: Octanoyl-[acp] + NADP+ <=> trans-Oct-2-enoyl-[acp] + NADPH + H+ (R04959, EC 1.3.1.10). Catalysed by enoyl-[acyl-carrier protein] reductase I: fabI_1, fabI_2.
13) Octanoyl-[acp] + Malonyl-[acyl-carrier protein] => 3-Oxodecanoyl-[acp]. Octanoyl-[acp] + Malonyl-[acyl-carrier protein] <=> 3-Oxodecanoyl-[acp] + CO2 + Acyl-carrier protein (R04960, EC 2.3.1.179). Catalysed by 3-oxoacyl-[acyl-carrier-protein] synthase II: fabF_1, fabF_2, fabF_3, fabF_4, fabF_5, fabF_6.
14) 3-Oxodecanoyl-[acp] => (3R)-3-Hydroxydecanoyl-[acyl-carrier protein]. (3R)-3-Hydroxydecanoyl-[acyl-carrier protein] + NADP+ <=> 3-Oxodecanoyl-[acp] + NADPH (R04534, EC 1.1.1.100). Catalysed by 3-oxoacyl-[acyl-carrier protein] reductase: fabG_2, gdhI_2, fabG_4.
15) (3R)-3-Hydroxydecanoyl-[acyl-carrier protein] => trans-Dec-2-enoyl-[acp]. (3R)-3-Hydroxydecanoyl-[acyl-carrier protein] <=> trans-Dec-2-enoyl-[acp] + H2O (R04535, EC 4.2.1.59). Catalysed by 3-hydroxyacyl-[acyl-carrier-protein] dehydratase: fabZ_1, fabZ_2, fabZ_3, fabZ_4.
16) trans-Dec-2-enoyl-[acp] => Decanoyl-[acp]. Decanoyl-[acp] + NAD+ <=> trans-Dec-2-enoyl-[acp] + NADH + H+ (R04961, EC 1.3.1.9). Catalysed by enoyl-[acyl-carrier protein] reductase I: fabI_1, fabI_2. Alternatively: Decanoyl-[acp] + NADP+ <=> trans-Dec-2-enoyl-[acp] + NADPH + H+ (R04962, EC 1.3.1.10). Catalysed by enoyl-[acyl-carrier protein] reductase I: fabI_1, fabI_2.
17) Decanoyl-[acp] + Malonyl-[acyl-carrier protein] => 3-Oxododecanoyl-[acp]. Decanoyl-[acp] + Malonyl-[acyl-carrier protein] <=> 3-Oxododecanoyl-[acp] + CO2 + Acyl-carrier protein (R04963, EC 2.3.1.179). Catalysed by 3-oxoacyl-[acyl-carrier-protein] synthase II: fabF_1, fabF_2, fabF_3, fabF_4, fabF_5, fabF_6.
18) 3-Oxododecanoyl-[acp] => (3R)-3-Hydroxydodecanoyl-[acyl-carrier protein]. (3R)-3-Hydroxydodecanoyl-[acyl-carrier protein] + NADP+ <=> 3-Oxododecanoyl-[acp] + NADPH + H+ (R04964, EC 1.1.1.100). Catalysed by 3-oxoacyl-[acyl-carrier protein] reductase: fabG_2, gdhI_2, fabG_4.
19) (3R)-3-Hydroxydodecanoyl-[acyl-carrier protein] => trans-Dodec-2-enoyl-[acp]. (3R)-3-Hydroxydodecanoyl-[acyl-carrier protein] <=> trans-Dodec-2-enoyl-[acp] + H2O (R04965, EC 4.2.1.59). Catalysed by 3-hydroxyacyl-[acyl-carrier-protein] dehydratase: fabZ_1, fabZ_2, fabZ_3, fabZ_4.
20) trans-Dodec-2-enoyl-[acp] => Dodecanoyl-[acyl-carrier protein]. Dodecanoyl-[acyl-carrier protein] + NAD+ <=> trans-Dodec-2-enoyl-[acp] + NADH + H+ (R04724, EC 1.3.1.9). Catalysed by enoyl-[acyl-carrier protein] reductase I: fabI_1, fabI_2. Alternatively: Dodecanoyl-[acyl-carrier protein] + NADP+ <=> trans-Dodec-2-enoyl-[acp] + NADPH + H+ (R04725, EC 1.3.1.10). Catalysed by enoyl-[acyl-carrier protein] reductase I: fabI_1, fabI_2.
21) Dodecanoyl-[acyl-carrier protein] + Malonyl-[acyl-carrier protein] => 3-Oxotetradecanoyl-[acp]. Dodecanoyl-[acyl-carrier protein] + Malonyl-[acyl-carrier protein] <=> 3-Oxotetradecanoyl-[acp] + CO2 + Acyl-carrier protein (R04726, EC 2.3.1.179). Catalysed by 3-oxoacyl-[acyl-carrier-protein] synthase II: fabF_1, fabF_2, fabF_3, fabF_4, fabF_5, fabF_6.
22) 3-Oxotetradecanoyl-[acp] => (3R)-3-Hydroxytetradecanoyl-[acyl-carrier protein]. (3R)-3-Hydroxytetradecanoyl-[acyl-carrier protein] + NADP+ <=> 3-Oxotetradecanoyl-[acp] + NADPH + H+ (R04566, EC 1.1.1.100). Catalysed by 3-oxoacyl-[acyl-carrier protein] reductase: fabG_2, gdhI_2, fabG_4.
23) (3R)-3-Hydroxytetradecanoyl-[acyl-carrier protein] => trans-Tetradec-2-enoyl-[acp]. (3R)-3-Hydroxytetradecanoyl-[acyl-carrier protein] <=> trans-Tetradec-2-enoyl-[acp] + H2O (R04568, EC 4.2.1.59). Catalysed by 3-hydroxyacyl-[acyl-carrier-protein] dehydratase: fabZ_1, fabZ_2, fabZ_3, fabZ_4.
24) trans-Tetradec-2-enoyl-[acp] => Tetradecanoyl-[acp]. Tetradecanoyl-[acp] + NAD+ <=> trans-Tetradec-2-enoyl-[acp] + NADH + H+ (R04966, EC 1.3.1.9). Catalysed by enoyl-[acyl-carrier protein] reductase I: fabI_1, fabI_2. Alternatively: Tetradecanoyl-[acp] + NADP+ <=> trans-Tetradec-2-enoyl-[acp] + NADPH + H+ (R04967, EC 1.3.1.10). Catalysed by enoyl-[acyl-carrier protein] reductase I: fabI_1, fabI_2.
25) Tetradecanoyl-[acp] + Malonyl-[acyl-carrier protein] => 3-Oxohexadecanoyl-[acp]. Tetradecanoyl-[acp] + Malonyl-[acyl-carrier protein] <=> 3-Oxohexadecanoyl-[acp] + CO2 + Acyl-carrier protein (R04968, EC 2.3.1.179). Catalysed by 3-oxoacyl-[acyl-carrier-protein] synthase II: fabF_1, fabF_2, fabF_3, fabF_4, fabF_5, fabF_6.
26) 3-Oxohexadecanoyl-[acp] => (3R)-3-Hydroxypalmitoyl-[acyl-carrier protein]. (3R)-3-Hydroxypalmitoyl-[acyl-carrier protein] + NADP+ <=> 3-Oxohexadecanoyl-[acp] + NADPH + H+ (R04543, EC 1.1.1.100). Catalysed by 3-oxoacyl-[acyl-carrier protein] reductase: fabG_2, gdhI_2, fabG_4.
27) (3R)-3-Hydroxypalmitoyl-[acyl-carrier protein] => trans-Hexadec-2-enoyl-[acp]. (3R)-3-Hydroxypalmitoyl-[acyl-carrier protein] <=> trans-Hexadec-2-enoyl-[acp] + H2O (R04544, EC 4.2.1.59). Catalysed by 3-hydroxyacyl-[acyl-carrier-protein] dehydratase: fabZ_1, fabZ_2, fabZ_3, fabZ_4.
28) trans-Hexadec-2-enoyl-[acp] => Hexadecanoyl-[acp]. Hexadecanoyl-[acp] + NAD+ <=> trans-Hexadec-2-enoyl-[acp] + NADH + H+ (R04969, EC 1.3.1.9). Catalysed by enoyl-[acyl-carrier protein] reductase I: fabI_1, fabI_2. Alternatively: Hexadecanoyl-[acp] + NADP+ <=> trans-Hexadec-2-enoyl-[acp] + NADPH + H+ (R04970, EC 1.3.1.10). Catalysed by enoyl-[acyl-carrier protein] reductase I: fabI_1, fabI_2.

Fatty acid biosynthesis, initiation (module M00082, complete in this genome)
1) Acetyl-CoA => Malonyl-CoA. ATP + Acetyl-CoA + HCO3- <=> ADP + Orthophosphate + Malonyl-CoA (R00742, EC 6.4.1.2). Catalysed by acetyl-CoA carboxylase, biotin carboxylase subunit: accC (V22_38690); acetyl-CoA carboxylase carboxyl transferase subunit alpha: accA (V22_30810); acetyl-CoA carboxylase carboxyl transferase subunit beta: accD (V22_14800); acetyl-CoA carboxylase biotin carboxyl carrier protein: accB (V22_38700).
2) Malonyl-CoA => Malonyl-[acyl-carrier protein]. Malonyl-CoA + Acyl-carrier protein <=> CoA + Malonyl-[acyl-carrier protein] (R01626, EC 2.3.1.39). Catalysed by [acyl-carrier-protein] S-malonyltransferase: fabD (V22_34640).
3) From the substrate of step 1: Acetyl-CoA => Acetyl-[acyl-carrier protein]. Reaction R01624. No gene is listed for this step.
4) Acetyl-[acyl-carrier protein] + Malonyl-[acyl-carrier protein] => Acetoacetyl-[acp]. Reaction R04355 (fabF_1, fabF_2, fabF_3, fabF_4, fabF_5, fabF_6), as in step 1 of module M00083.
- Alternative to steps 3-4: Acetyl-CoA + Malonyl-[acyl-carrier protein] => Acetoacetyl-[acp]. Acetyl-CoA + Malonyl-[acyl-carrier protein] <=> Acetoacetyl-[acp] + CoA + CO2 (R10707, EC 2.3.1.180). Catalysed by 3-oxoacyl-[acyl-carrier-protein] synthase III: fabH_1 (V22_32300).

beta-Oxidation (module M00087, partly present)
1) Palmitoyl-CoA => trans-Hexadec-2-enoyl-CoA. Reaction R01279. No gene is listed for this step.
2) trans-Hexadec-2-enoyl-CoA <=> (S)-3-Hydroxyhexadecanoyl-CoA. (S)-3-Hydroxyhexadecanoyl-CoA <=> trans-Hexadec-2-enoyl-CoA + H2O (R04738, EC 4.2.1.17). Catalysed by 3-hydroxyacyl-CoA dehydrogenase / enoyl-CoA hydratase / 3-hydroxybutyryl-CoA epimerase: fadJ (V22_22430).
3) (S)-3-Hydroxyhexadecanoyl-CoA <=> 3-Oxopalmitoyl-CoA. (S)-3-Hydroxyhexadecanoyl-CoA + NAD+ <=> 3-Oxopalmitoyl-CoA + NADH + H+ (R04737, EC 1.1.1.35). Catalysed by 3-hydroxyacyl-CoA dehydrogenase / enoyl-CoA hydratase / 3-hydroxybutyryl-CoA epimerase: fadJ.
4) 3-Oxopalmitoyl-CoA <=> Tetradecanoyl-CoA + Acetyl-CoA. Tetradecanoyl-CoA + Acetyl-CoA <=> CoA + 3-Oxopalmitoyl-CoA (R03991, EC 2.3.1.16). Catalysed by acetyl-CoA acyltransferase: fadI (V22_22440).
5) Tetradecanoyl-CoA => trans-Tetradec-2-enoyl-CoA. Reaction R03990. No gene is listed for this step.
6) trans-Tetradec-2-enoyl-CoA <=> (S)-3-Hydroxytetradecanoyl-CoA. (S)-3-Hydroxytetradecanoyl-CoA <=> trans-Tetradec-2-enoyl-CoA + H2O (R04740, EC 4.2.1.17). Catalysed by 3-hydroxyacyl-CoA dehydrogenase / enoyl-CoA hydratase / 3-hydroxybutyryl-CoA epimerase: fadJ.
7) (S)-3-Hydroxytetradecanoyl-CoA <=> 3-Oxotetradecanoyl-CoA. (S)-3-Hydroxytetradecanoyl-CoA + NAD+ <=> 3-Oxotetradecanoyl-CoA + NADH (R04739, EC 1.1.1.35). Catalysed by 3-hydroxyacyl-CoA dehydrogenase / enoyl-CoA hydratase / 3-hydroxybutyryl-CoA epimerase: fadJ.
8) 3-Oxotetradecanoyl-CoA <=> Lauroyl-CoA + Acetyl-CoA. Lauroyl-CoA + Acetyl-CoA <=> CoA + 3-Oxotetradecanoyl-CoA (R03858, EC 2.3.1.16). Catalysed by acetyl-CoA acyltransferase: fadI.
9) Lauroyl-CoA => 2-trans-Dodecenoyl-CoA. Reaction R03857. No gene is listed for this step.
10) 2-trans-Dodecenoyl-CoA <=> (S)-3-Hydroxydodecanoyl-CoA. (S)-3-Hydroxydodecanoyl-CoA <=> 2-trans-Dodecenoyl-CoA + H2O (R04170, EC 4.2.1.17). Catalysed by 3-hydroxyacyl-CoA dehydrogenase / enoyl-CoA hydratase / 3-hydroxybutyryl-CoA epimerase: fadJ.
11) (S)-3-Hydroxydodecanoyl-CoA <=> 3-Oxododecanoyl-CoA. (S)-3-Hydroxydodecanoyl-CoA + NAD+ <=> 3-Oxododecanoyl-CoA + NADH + H+ (R04741, EC 1.1.1.35). Catalysed by 3-hydroxyacyl-CoA dehydrogenase / enoyl-CoA hydratase / 3-hydroxybutyryl-CoA epimerase: fadJ.
12) 3-Oxododecanoyl-CoA <=> Decanoyl-CoA + Acetyl-CoA. Decanoyl-CoA + Acetyl-CoA <=> CoA + 3-Oxododecanoyl-CoA (R04742, EC 2.3.1.16). Catalysed by acetyl-CoA acyltransferase: fadI.
13) Decanoyl-CoA => trans-Dec-2-enoyl-CoA. Reaction R04754. No gene is listed for this step.
14) trans-Dec-2-enoyl-CoA <=> (S)-Hydroxydecanoyl-CoA. (S)-Hydroxydecanoyl-CoA <=> trans-Dec-2-enoyl-CoA + H2O (R04744, EC 4.2.1.17). Catalysed by 3-hydroxyacyl-CoA dehydrogenase / enoyl-CoA hydratase / 3-hydroxybutyryl-CoA epimerase: fadJ.
15) (S)-Hydroxydecanoyl-CoA <=> 3-Oxodecanoyl-CoA. Reaction R04743. No gene is listed for this step.
16) 3-Oxodecanoyl-CoA <=> Octanoyl-CoA + Acetyl-CoA. Octanoyl-CoA + Acetyl-CoA <=> CoA + 3-Oxodecanoyl-CoA (R03778, EC 2.3.1.16). Catalysed by acetyl-CoA acyltransferase: fadI.
17) Octanoyl-CoA => trans-Oct-2-enoyl-CoA. Reaction R03777. No gene is listed for this step.
18) trans-Oct-2-enoyl-CoA <=> (S)-3-Hydroxyoctanoyl-CoA. (S)-3-Hydroxyoctanoyl-CoA <=> trans-Oct-2-enoyl-CoA + H2O (R04746, EC 4.2.1.17). Catalysed by 3-hydroxyacyl-CoA dehydrogenase / enoyl-CoA hydratase / 3-hydroxybutyryl-CoA epimerase: fadJ.
19) (S)-3-Hydroxyoctanoyl-CoA <=> 3-Oxooctanoyl-CoA. (S)-3-Hydroxyoctanoyl-CoA + NAD+ <=> 3-Oxooctanoyl-CoA + NADH + H+ (R04745, EC 1.1.1.35). Catalysed by 3-hydroxyacyl-CoA dehydrogenase / enoyl-CoA hydratase / 3-hydroxybutyryl-CoA epimerase: fadJ.
20) 3-Oxooctanoyl-CoA <=> Hexanoyl-CoA + Acetyl-CoA. Hexanoyl-CoA + Acetyl-CoA <=> CoA + 3-Oxooctanoyl-CoA (R04747, EC 2.3.1.16). Catalysed by acetyl-CoA acyltransferase: fadI.
21) Hexanoyl-CoA => trans-Hex-2-enoyl-CoA. Hexanoyl-CoA + FAD <=> trans-Hex-2-enoyl-CoA + FADH2 (R04751, EC 1.3.8.1). Catalysed by butyryl-CoA dehydrogenase: mmgC (V22_22420).
22) trans-Hex-2-enoyl-CoA <=> (S)-Hydroxyhexanoyl-CoA. (S)-Hydroxyhexanoyl-CoA <=> trans-Hex-2-enoyl-CoA + H2O (R04749, EC 4.2.1.17). Catalysed by 3-hydroxyacyl-CoA dehydrogenase / enoyl-CoA hydratase / 3-hydroxybutyryl-CoA epimerase: fadJ.
23) (S)-Hydroxyhexanoyl-CoA <=> 3-Oxohexanoyl-CoA. (S)-Hydroxyhexanoyl-CoA + NAD+ <=> 3-Oxohexanoyl-CoA + NADH + H+ (R04748, EC 1.1.1.35). Catalysed by 3-hydroxyacyl-CoA dehydrogenase / enoyl-CoA hydratase / 3-hydroxybutyryl-CoA epimerase: fadJ.
24) 3-Oxohexanoyl-CoA <=> Butanoyl-CoA + Acetyl-CoA. Acetyl-CoA + Butanoyl-CoA <=> CoA + 3-Oxohexanoyl-CoA (R01177, EC 2.3.1.16, 2.3.1.9). Catalysed by acetyl-CoA C-acetyltransferase: fadI.
25) Butanoyl-CoA <=> Crotonoyl-CoA. Butanoyl-CoA + FAD <=> FADH2 + Crotonoyl-CoA (R01175, EC 1.3.8.1). Catalysed by butyryl-CoA dehydrogenase: mmgC.
26) Crotonoyl-CoA <=> (S)-3-Hydroxybutanoyl-CoA. (S)-3-Hydroxybutanoyl-CoA <=> Crotonoyl-CoA + H2O (R03026, EC 4.2.1.17). Catalysed by 3-hydroxyacyl-CoA dehydrogenase / enoyl-CoA hydratase / 3-hydroxybutyryl-CoA epimerase: fadJ.
27) (S)-3-Hydroxybutanoyl-CoA <=> Acetoacetyl-CoA. (S)-3-Hydroxybutanoyl-CoA + NAD+ <=> Acetoacetyl-CoA + NADH + H+ (R01975, EC 1.1.1.35). Catalysed by 3-hydroxyacyl-CoA dehydrogenase / enoyl-CoA hydratase / 3-hydroxybutyryl-CoA epimerase: fadJ.
28) Acetoacetyl-CoA <=> Acetyl-CoA. 2 Acetyl-CoA <=> CoA + Acetoacetyl-CoA (R00238, EC 2.3.1.16, 2.3.1.9). Catalysed by acetyl-CoA C-acetyltransferase: fadI.

Further reactions
- Hexadecanoic acid => Palmitoyl-CoA. ATP + Hexadecanoic acid + CoA <=> AMP + Palmitoyl-CoA + Diphosphate (R01280, EC 6.2.1.3). Catalysed by long-chain-fatty-acid---CoA ligase: lcfB (V22_22450).
- Hexadecanoyl-[acp] => 3-Oxostearoyl-[acp]. Hexadecanoyl-[acp] + Malonyl-[acyl-carrier protein] <=> 3-Oxostearoyl-[acp] + Acyl-carrier protein + CO2 (R07762, EC 2.3.1.179). Catalysed by 3-oxoacyl-[acyl-carrier-protein] synthase II: fabF_1, fabF_2, fabF_3, fabF_4, fabF_5, fabF_6.
- 3-Oxostearoyl-[acp] => (3R)-3-Hydroxyoctadecanoyl-[acyl-carrier protein]. 3-Oxostearoyl-[acp] + NADPH + H+ <=> (3R)-3-Hydroxyoctadecanoyl-[acyl-carrier protein] + NADP+ (R07763, EC 1.1.1.100). Catalysed by 3-oxoacyl-[acyl-carrier protein] reductase: fabG_2, gdhI_2, fabG_4.
- (3R)-3-Hydroxyoctadecanoyl-[acyl-carrier protein] => (2E)-Octadecenoyl-[acp]. (3R)-3-Hydroxyoctadecanoyl-[acyl-carrier protein] <=> (2E)-Octadecenoyl-[acp] + H2O (R07764, EC 2.3.1.-, 4.2.1.-). Catalysed by 3-hydroxyacyl-[acyl-carrier-protein] dehydratase: fabZ_1, fabZ_2, fabZ_3, fabZ_4.
- (2E)-Octadecenoyl-[acp] => Octadecanoyl-[acyl-carrier protein]. (2E)-Octadecenoyl-[acp] + NADH + H+ <=> Octadecanoyl-[acyl-carrier protein] + NAD+ (R07765, EC 1.3.1.9). Catalysed by enoyl-[acyl-carrier protein] reductase I: fabI_1, fabI_2.

Modules complete in this genome
- beta-Oxidation, acyl-CoA synthesis (M00086)
- Fatty acid biosynthesis, initiation (M00082)
- Fatty acid biosynthesis, elongation (M00083)
